NADH to cytochrome bo oxidase electron transfer I in Enterobacter hormaechei
Subsystem of Enterobacter-Hormaechei (paromita98/RECONSTRUCTION-OF-GENOME-SCALE-METABOLIC-MODEL), a genome-scale metabolic model of Enterobacter hormaechei. It holds 13 reactions and 16 genes.

- H+ + NADH + Menaquinone 7 => NAD + mql7 in the cytosol. quinone reductase (EC 7.1.1.2, 1.6.5.3), encoded by NZ_CP035385_1_1237245_1238807 or NZ_CP035385_1_1632737_1632144 or NZ_CP035385_1_673966_674493.
- H+ + NADH + Q => NAD + QH2 in the cytosol. NADH:ubiquinone oxidoreductase (EC 1.6.5.9), encoded by (NZ_CP035385_1_3274897_3273443 and NZ_CP035385_1_3276433_3274907 and NZ_CP035385_1_3278435_3276633 and NZ_CP035385_1_3279285_3278734 and (NZ_CP035385_1_3279838_3279299 or NZ_CP035385_1_3288464_3288027) and NZ_CP035385_1_3280830_3279862 and NZ_CP035385_1_3283550_3280833 and NZ_CP035385_1_3284942_3283608 and NZ_CP035385_1_3285439_3284942 and NZ_CP035385_1_3288008_3287337 and NZ_CP035385_1_880134_880904 and NZ_CP035385_1_880927_881541) or NZ_CP035385_1_1237245_1238807.
- 5 H+ [cytosol] + NADH [cytosol] + Ubiquinone-8 [cytosol] <=> NAD [cytosol] + 4 H+ [extracellular space] + Ubiquinol-8 [cytosol]. NADH dehydrogenase (ubiquinone-8 & 3 protons) (periplasm) (EC 7.1.1.2, 1.6.5.3), encoded by NZ_CP035385_1_1237245_1238807.
- H+ + NADH + Ubiquinone-8 => NAD + Ubiquinol-8 in the cytosol. dihydronicotinamide adenine dinucleotide-coenzyme Q reductase (EC 7.1.1.2, 1.6.5.3), encoded by NZ_CP035385_1_1237245_1238807.
- H+ + NADH + Ubiquinone-6 => NAD + Ubiquinol-6 in the cytosol. Complex I dehydrogenase (EC 7.1.1.2, 1.6.5.3), encoded by NZ_CP035385_1_1237245_1238807.
- 5 H+ [cytosol] + NADH [cytosol] + Menaquinone 7 [cytosol] => NAD [cytosol] + 4 H+ [extracellular space] + mql7 [cytosol]. NADH dehydrogenase (menaquinone-7 & 4 protons) (EC 7.1.1.2, 1.6.5.3), encoded by NZ_CP035385_1_1237245_1238807.
- 5 H+ [cytosol] + NADH [cytosol] + methylmenaquinone 7 [cytosol] <=> NAD [cytosol] + 4 H+ [extracellular space] + methymenaquinol 7 [cytosol]. NADH dehydrogenase (methylmenaquinone-7 & 4 protons) (EC 7.1.1.2, 1.6.5.3), encoded by NZ_CP035385_1_1237245_1238807.
- H+ + NADH + Menaquinone 8 => NAD + Menaquinol 8 in the cytosol. NADH dehydrogenase (menaquinone-8 & 0 protons) (EC 7.1.1.2, 1.6.5.3), encoded by NZ_CP035385_1_1237245_1238807.
- NAD [cytosol] + 3 H+ [extracellular space] + Menaquinol 8 [cytosol] => 4 H+ [cytosol] + NADH [cytosol] + Menaquinone 8 [cytosol]. NADH dehydrogenase (menaquinone-8 & 3 protons) (periplasm) (EC 7.1.1.2, 1.6.5.3), encoded by NZ_CP035385_1_1237245_1238807.
- 3 H+ [cytosol] + NADH [cytosol] + Menaquinone 8 [cytosol] => NAD [cytosol] + 2 H+ [extracellular space] + Menaquinol 8 [cytosol]. NADH dehydrogenase (menaquinone-8 & 2 protons) (EC 7.1.1.2, 1.6.5.3), encoded by NZ_CP035385_1_1237245_1238807.
- NAD [cytosol] + 3 H+ [extracellular space] + 2-Demethylmenaquinol 8 [cytosol] => 4 H+ [cytosol] + NADH [cytosol] + 2-Demethylmenaquinone 8 [cytosol]. NADH dehydrogenase (demethylmenaquinone-8 & 3 protons) (periplasm) (EC 7.1.1.2, 1.6.5.3), encoded by NZ_CP035385_1_1237245_1238807.
- H+ + NADH + 2-Demethylmenaquinone 8 => NAD + 2-Demethylmenaquinol 8 in the cytosol. quinone reductase (EC 7.1.1.2, 1.6.5.3), encoded by NZ_CP035385_1_1237245_1238807 or NZ_CP035385_1_1632737_1632144 or NZ_CP035385_1_673966_674493.
- 3.8 H+ [cytosol] + NADH [cytosol] + 2-Demethylmenaquinone 8 [cytosol] => NAD [cytosol] + 2.8 H+ [extracellular space] + 2-Demethylmenaquinol 8 [cytosol]. NADH dehydrogenase (demethylmenaquinone-8 & 2.8 protons) (EC 7.1.1.2, 1.6.5.3), encoded by NZ_CP035385_1_1237245_1238807.